pair3_60-190GAP (csiro/PLUM): Reactions with no subsystem (part 1 of 2)
Organism: Pseudomonas aeruginosa PAO1
242 reactions and 294 genes.

1. 2-deoxy-D-gluconate 3-dehydrogenase (2DGLCNDH)
   2-Deoxy-D-gluconate + NAD+ -> 3-Dehydro-2-deoxy-D-gluconate + H+ + NADH  (cytosol)
   Genes: atuG or PA4098 or PA4079 or rhlG

2. S-2-hydroxylauroyl-ACP synthase (2HDDACPs)
   Dodecanoyl-ACP (n-C12:0ACP) + 0.5 O2 -> 2-hydroxydodecanoyl-[acyl-carrier protein]  (cytosol)
   Genes: lpxO1 or lpxO2

3. Pseudomonas Lipid A Reaction (PA_LIPDA)
   2-hydroxydodecanoyl-[acyl-carrier protein] + Pseudomonas aeruginosa Lipid A precursor + Dodecanoyl-ACP (n-C12:0ACP) -> 2 acyl carrier protein + Pseudomonas aeruginosa Lipid A  (cytosol)
   Genes: PA0011 or PA3242

4. 3-deoxy-D-manno-octulosonic acid transferase (PA_MOAT)
   Pseudomonas aeruginosa Lipid A + CMP-3-deoxy-D-manno-octulosonate -> Pseudomonas aeruginosa KDO-lipidA + CMP + H+  (cytosol)
   Genes: waaA

5. 3-deoxy-D-manno-octulosonic acid transferase (PA_MOAT2)
   Pseudomonas aeruginosa KDO-lipidA + CMP-3-deoxy-D-manno-octulosonate -> Pseudomonas aeruginosa KDO2-lipidA + CMP + H+  (cytosol)
   Genes: waaA

6. heptosyltransferase I (PA_CORE1s)
   Pseudomonas aeruginosa KDO2-lipidA + ADP-L-glycero-D-manno-heptose -> Pseudomonas aeruginosa LPS core precursor 1 + KDO2-lipidA + ADP  (cytosol)
   Genes: waaC

7. 2-Nitropropane Dioxygenase (2NPDO)
   2 2-Nitropropane + O2 <-> 2 Acetone + 2 H+ + 2 Nitrite  (cytosol)
   Genes: PA1024

8. assimilatory nitrite reductase (ANO2i)
   4 H+ + 3 NADH + Nitrite -> H2O + 3 NAD+ + Ammonium hydroxide  (cytosol)
   Genes: nirB and nirD

9. NH4OH dissociation (NH4OHD)
   H+ + Ammonium hydroxide <-> H2O + Ammonium  (cytosol)

10. 3-aminopropanaldehyde dehydrogenase (3AMPADH)
   3-aminopropanaldehyde + H2O + NAD+ -> beta-Alanine + H+ + NADH  (cytosol)
   Genes: PA5312

11. beta-alanine--pyruvate transaminase (BALAAT)
   L-Alanine + Malonate semialdehyde <-> beta-Alanine + Pyruvate  (cytosol)
   Genes: PA0132

12. Biomass reaction for E coli precursor (core) growth (DM_EC_PREGRO)
   1.5 3-Phospho-D-glycerate + 3.7 Acetyl-CoA + 1.1 2-Oxoglutarate + 41.3 ATP + 0.4 D-Erythrose 4-phosphate + 0.1 D-Fructose 6-phosphate + 0.1 Glyceraldehyde 3-phosphate + 0.2 D-Glucose 6-phosphate + 3.5 NAD+ + 18.2 NADPH + 1.8 Oxaloacetate + 0.5 Phosphoenolpyruvate + 2.8 Pyruvate + 0.9 alpha-D-Ribose 5-phosphate -> 41.3 ADP + 3.7 CoA + 9 H+ + 3.5 NADH + 18.2 NADP+ + 41.3 Phosphate  (cytosol) Closed in the default model.

13. 2-aminoethylphosphonate:pyruvate aminotransferase (2AEPPNAT)
   (2-Aminoethyl)phosphonate + Pyruvate <-> L-Alanine + Phosphonoacetaldehyde  (cytosol)
   Genes: phnW

14. Pseudomonas biomass w/ heme (PA_Biomass6_DM)
   0.045754 5-Methyltetrahydrofolate + 0.007686 Pseudomonas aeruginosa LPS core + KDO2-lipidA + 4.5e-05 Acetyl-CoA + 0.446559 L-Alanine + 0.000915 AMP + 0.25714 L-Arginine + 0.20955 L-Asparagine + 0.20955 L-Aspartate + 41.8483 ATP + 9.6e-05 cardiolipin + 5e-06 CoA + 0.1153 CTP + 0.079612 L-Cysteine + 0.022602 dATP + 0.023243 dCTP + 0.023243 dGTP + 0.022602 dTTP + 4.5e-05 FAD + 0.22877 L-Glutamine + 0.22877 L-Glutamate + 0.532577 Glycine + 0.140922 Glycogen C6H10O5 + 0.185761 GTP + 41.6918 H2O + 0.082357 L-Histidine + 0.252562 L-Isoleucine + 0.391654 L-Leucine + 0.298316 L-Lysine + 0.133601 L-Methionine + 0.001967 NAD+ + 4.5e-05 NADH + 0.000118 NADP+ + 0.000366 NADPH + 0.001462 phosphatidylethanolamine + 0.025256 Peptidoglycan subunit of Escherichia coli + 0.000353 phosphatidylglycerol + 0.161054 L-Phenylalanine + 1e-06 Protoheme + 0.192166 L-Proline + 3.9e-05 phosphatidylserine + 0.032027 Putrescine + 0.18759 L-Serine + 0.006405 Spermidine + 2e-06 Succinyl-CoA + 0.220534 L-Threonine + 0.049414 L-Tryptophan + 0.119875 L-Tyrosine + 0.002745 UDPglucose + 0.124451 UTP + 0.367862 L-Valine -> 41.6918 ADP + 41.6914 H+ + 41.6936 Phosphate + 0.668191 Diphosphate  (cytosol)

15. alanine racemase (irreversible) (ALARi)
   L-Alanine -> D-Alanine  (cytosol)
   Genes: dadX

16. D-amino acid oxidase (DAMOX_ALA)
   D-Alanine + H2O + O2 -> Hydrogen peroxide + Ammonium + Pyruvate  (cytosol)
   Genes: PA0534 or PA1489 or PA1567 or PA3456 or PA5309 or PA4548 or PA1028 or PA1918 or dauA or hcnC or PA1267 or PA1565 or PA3424 or PA5145 or PA2776

17. cystathionine b-lyase reversible (CYSTLr)
   L-Cystathionine + H2O <-> L-Homocysteine + Ammonium + Pyruvate  (cytosol)
   Genes: PA0400

18. glycine betaine transmethylase (GLYBTM)
   Glycine betaine + L-Homocysteine <-> N,N-Dimethylglycine + L-Methionine  (cytosol)
   Genes: gbt

19. tyrosine transaminase (TYRTA2)
   2-Oxoglutarate + L-Methionine <-> 2-keto-4-methylthiobutyrate + L-Glutamate  (cytosol)
   Genes: phhC or PA3139

20. 2-keto-4-methylthiobutyrate transamination (UNK6)
   2-keto-4-methylthiobutyrate + L-Tyrosine -> 3-(4-hydroxyphenyl)-2-oxopropanoate + L-Methionine  (cytosol)
   Genes: PA3139

21. 2-keto-4-methylthiobutyrate transamination (UNK7)
   2-keto-4-methylthiobutyrate + L-Glutamine -> 4-carbamoyl-2-oxobutanate + L-Methionine  (cytosol)
   Genes: PA3139

22. L-2,4-diaminobutyrate:2-ketoglutarate 4-aminotransferase, PvdH (24DAB4AT)
   L-2,4-Diaminobutanoate + 2-Oxoglutarate <-> L-Aspartate 4-semialdehyde + L-Glutamate  (cytosol)
   Genes: pvdH

23. Glutamine transaminase (ALATA_G2)
   L-Glutamate + Pyridoxal 5'-phosphate -> 2-Oxoglutarate + Pyridoxamine 5'-phosphate  (cytosol)
   Genes: glyA2 or glyA1

24. delta-aminovalerate aminotransferase (25DOPs)
   2-Oxoglutarate + delta-aminovalerate -> L-Glutamate + glutarate semialdehyde + 2 H+  (cytosol)

25. aspartate transaminase (ASPTA1)
   2-Oxoglutarate + L-Aspartate <-> L-Glutamate + Oxaloacetate  (cytosol)
   Genes: aruH

26. glutamate-cysteine ligase (GLUCYSL)
   ATP + L-Cysteine + L-Glutamate -> ADP + gamma-L-Glutamyl-L-cysteine + H+ + Phosphate  (cytosol)
   Genes: gshA

27. oxaloacetate decarboxylase; (OXDE)
   H+ + Oxaloacetate -> CO2 + Pyruvate  (cytosol)
   Genes: PA5435

28. glutarate-semialdehyde dehydrogenase (GLUSD)
   glutarate semialdehyde + H2O + NAD+ -> Glutarate + 2 H+ + NADH  (cytosol)

29. glutaryl-coa synthetase (GLUTCOAs)
   ATP + CoA + Glutarate -> ADP + Glutaryl-CoA + Phosphate  (cytosol)

30. glutaryl-CoA dehydrogenase (GLTCOAD)
   FAD + Glutaryl-CoA + H+ -> trans-But-2-enoyl-CoA + CO2 + FADH2  (cytosol)
   Genes: gcdH

31. 2-oxoglutarate dehydrogenase (AKGD)
   2-Oxoglutarate + CoA + NAD+ -> CO2 + NADH + Succinyl-CoA  (cytosol)
   Genes: lpd3 and sucA and sucB

32. 3-oxoadipate CoA-transferase (PCAIJ)
   3-Oxoadipate + Succinyl-CoA <-> 3-Oxoadipyl-CoA + Succinate  (cytosol)
   Genes: dhcA and dhcB

33. 3-oxoadipyl-CoA thiolase (3OXACOA)
   CoA + 3-Oxoadipyl-CoA -> Acetyl-CoA + Succinyl-CoA  (cytosol)
   Genes: pcaF

34. acetyl-CoA C-acetyltransferase (ACACT1)
   2 Acetyl-CoA -> Acetoacetyl-CoA + CoA  (cytosol)
   Genes: atoB

35. acetyl-CoA C-acyltransferase (2-Methyl-3-acetoacetyl-CoA) (ACACT10rr)
   2-Methyl-3-acetoacetyl-CoA + CoA <-> Acetyl-CoA + Propanoyl-CoA  (cytosol)
   Genes: PA1736

36. acetyl-CoA carboxylase (ACCOACr)
   Acetyl-CoA + ATP + Bicarbonate <-> ADP + H+ + Malonyl-CoA + Phosphate  (cytosol)
   Genes: accA and accB and accC and accD

37. Acetyl-CoA:L-homoserine O-acetyltransferase (HSAT)
   Acetyl-CoA + L-Homoserine <-> O-Acetyl-L-homoserine + CoA  (cytosol)
   Genes: metX

38. O-acetylhomoserine lysase (L-cysteine) (SHSL5)
   O-Acetyl-L-homoserine + L-Cysteine -> Acetate + L-Cystathionine + H+  (cytosol)
   Genes: PA0400

39. phosphotransacetylase (PTA)
   Acetyl-CoA + Phosphate -> Acetyl phosphate + CoA  (cytosol)
   Genes: pta

40. 8-amino-7-oxononanoate synthase (AOXS)
   L-Alanine + H+ + Pimeloyl-CoA <-> 8-Amino-7-oxononanoate + CO2 + CoA  (cytosol)
   Genes: bioF

41. adenosylmethionine-8-amino-7-oxononanoate transaminase (AMAOT)
   8-Amino-7-oxononanoate + S-Adenosyl-L-methionine <-> S-Adenosyl-4-methylthio-2-oxobutanoate + 7,8-Diaminononanoate  (cytosol)
   Genes: bioA

42. dethiobiotin synthase (DBTSr)
   ATP + CO2 + 7,8-Diaminononanoate <-> ADP + Dethiobiotin + 3 H+ + Phosphate  (cytosol)
   Genes: bioD

43. Pseudomonas aeruginosa LPS lumped L-ala and CONH2 addition reaction (PA_COREs)
   Pseudomonas aeruginosa LPS core precursor 7 + KDO2-lipidA + L-Alanine + Carbamoyl phosphate -> Pseudomonas aeruginosa LPS core + KDO2-lipidA + H2O + Phosphate  (cytosol)

44. Pseudomonas aeruginosa LPS A-band synthesis (PA_LPS_As)
   Pseudomonas aeruginosa LPS core + KDO2-lipidA + Rha-(a1,2)-Rha-(a1,3)-Rha-(a1,3)-Rha-(a1,3)-N-acetylglucosamine pyrophosphorylundecaprenol -> Pseudomonas aeruginosa A-band lipopolysaccharide + Undecaprenyl diphosphate  (cytosol)

45. Pseudomonas aeruginosa LPS B band synthesis (PA_LPS_Bs)
   Pseudomonas aeruginosa LPS core + KDO2-lipidA + Man(2NAc3N)(3,-CH3C=NH)A-(beta1,4)-Man(2NAc3NAc)A-(beta1,3)-Fuc2NAc-PP-Undecaprenyl -> Pseudomonas aeruginosa B-band lipopolysaccharide + Undecaprenyl diphosphate  (cytosol)
   Genes: wzx and wzy and wzz

46. 2-phosphonoacetaldehyde hydrolase (PPACAH)
   H2O + Phosphonoacetaldehyde -> Acetaldehyde + Phosphate  (cytosol)
   Genes: phnX

47. alcohol dehydrogenase (ethanol, ubq8) (ALCDUBQ8)
   Ethanol + Ubiquinone-8 <-> Acetaldehyde + Ubiquinol-8  (cytosol)
   Genes: adhA or (exaA and exaB)

48. glycine hydroxymethyltransferase (THRA2)
   Acetaldehyde + Glycine -> L-Threonine  (cytosol)
   Genes: glyA1 or glyA2 or glyA3

49. Threonine dehydrogenase (KBL1)
   CoA + L-Threonine -> Acetyl-CoA + Glycine + H2  (cytosol)
   Genes: PA2188 or PA4097 or fdhA or PA2119 or PA2158 or PA4153

50. glycine hydroxymethyltransferase (GHMT)
   L-Serine + 5,6,7,8-Tetrahydrofolate <-> Glycine + H2O + 5,10-Methylenetetrahydrofolate  (cytosol)
   Genes: glyA1 or glyA2 or glyA3

51. carboxyphosphonoenolpyruvate phosphonomutase (CVXCXPPM)
   1-Carboxyvinyl carboxyphosphonate + 0.5 H2 -> 3-(Hydrohydroxyphosphoryl)pyruvate + CO2  (cytosol)
   Genes: prpB

52. 3-demethylubiquinone-9 3-methyltransferase (3DMUBQ9MT)
   3-Demethylubiquinone-9 + S-Adenosyl-L-methionine <-> S-Adenosyl-L-homocysteine + H+ + ubiquinone-9  (cytosol)
   Genes: ubiG

53. 3-hydroxybutyrate dehydrogenase (3HBUTDH)
   (R)-3-Hydroxybutanoate + NAD+ <-> Acetoacetate + H+ + NADH  (cytosol)
   Genes: bdhA

54. acetoacetyl-CoAsynthetase (ACAC)
   Acetoacetate + ATP + CoA -> Acetoacetyl-CoA + AMP + Diphosphate  (cytosol)
   Genes: PA1997

55. 4a-hydroxytetrahydrobiopterin dehydratase; (4AHD)
   (6R)-6-(L-erythro-1,2-Dihydroxypropyl)-5,6,7,8-tetrahydro-4a-hydroypterin <-> (6R)-6-(L-erythro-1,2-Dihydroxypropyl)-7,8-dihydro-6H-pterin + H2O  (cytosol)
   Genes: phhB

56. 4-hydroxyphenylacetate 3-monooxygenase (4HPHAC3MO)
   4-Hydroxyphenylacetate + H+ + NADH + O2 <-> 3,4-Dihydroxyphenylacetate + H2O + NAD+  (cytosol)
   Genes: hpaA and hpaC

57. homoprotocatechuate 2,3-dioxygenase (HMPCCDO)
   3,4-Dihydroxyphenylacetate + O2 <-> 5-Carboxymethyl-2-hydroxymuconate semialdehyde + 2 H+  (cytosol)
   Genes: hpcB

58. 5-carboxy-2-hydroxymuconate semialdehyde dehydrogenase (5CM2HMSDH)
   5-Carboxymethyl-2-hydroxymuconate semialdehyde + H2O + NAD+ <-> 5-Carboxymethyl-2-hydroxymuconate + H+ + NADH  (cytosol)
   Genes: hpcC

59. Acyl-[acyl-carrier-protein]:malonyl-[acyl-carrier-protein] C-acyltransferase (decarboxylating) (ACMAT1)
   Acetyl-ACP + H+ + Malonyl-[acyl-carrier protein] -> acyl carrier protein + Acetoacetyl-ACP + CO2  (cytosol)
   Genes: PA5174 or fabF1 or fabB

60. (3R)-3-Hydroxybutanoyl-[acyl-carrier protein]:NADP+ oxidoreductase (HBUR1)
   Acetoacetyl-ACP + H+ + NADPH -> (3R)-3-Hydroxybutanoyl-[acyl-carrier protein] + NADP+  (cytosol)
   Genes: PA1827 or PA4148 or PA4162 or PA3106 or PA3106 or PA4786 or PA5524 or fabG

61. (3R)-3-Hydroxybutanoyl-[acyl-carrier-protein] hydro-lyase (HBUHL1)
   (3R)-3-Hydroxybutanoyl-[acyl-carrier protein] -> But-2-enoyl-[acyl-carrier protein] + H2O  (cytosol)
   Genes: fabA or fabZ

62. adenosylcobyric acid synthase (ADCOBHEXS)
   Adenosyl cobyrinate diamide + 4 ATP + 4 L-Glutamine + 4 H2O -> adenosyl-cobyric acid + 4 ADP + 4 L-Glutamate + 4 H+ + 4 Phosphate  (cytosol)
   Genes: cobQ

63. phenazine-1-carboxylic acid synthesis, step 1 (ADICs)
   Chorismate + L-Glutamine -> 2-amino-2-deoxyisochorismic acid + L-Glutamate  (cytosol)
   Genes: phzE1 or phzE2

64. phenazine-1-carboxylic acid synthesis, step 2 (DHHAs)
   2-amino-2-deoxyisochorismic acid + H2O -> trans-2,3-dihydro-3-hydroxyanthranilic acid + H+ + Pyruvate  (cytosol)
   Genes: phzD1 or phzD2

65. phenazine-1-carboxylic acid synthesis, step 3 (PCAs)
   2 trans-2,3-dihydro-3-hydroxyanthranilic acid -> CO2 + 2 H2O + 4 H+ + phenazine-1-carboxylic acid  (cytosol)
   Genes: (phzA2 and phzB2 and phzC2 and phzF2 and phzG2) or (phzA1 and phzB1 and phzC1 and phzF1 and phzG1)

66. 1-hydroxyphenazine synthase (1HPHEs)
   H+ + NADH + O2 + phenazine-1-carboxylic acid -> 1-hydroxyphenazine + CO2 + H2O + NAD+  (cytosol)
   Genes: phzS

67. probable phenazine-specific methyltransferase (5MPCAs)
   S-Adenosyl-L-methionine + phenazine-1-carboxylic acid -> 5-methylphenazine-1-carboxylic acid betaine + S-Adenosyl-L-homocysteine  (cytosol)
   Genes: phzM

68. pyocyanin synthesis (PYOs)
   5-methylphenazine-1-carboxylic acid betaine + H+ + NADH + O2 -> CO2 + H2O + NAD+ + pyocyanin  (cytosol)
   Genes: phzS

69. phenazine-1-carboxamide synthetase (PHE1Cs)
   ATP + L-Glutamine + H2O + phenazine-1-carboxylic acid -> AMP + L-Glutamate + 2 H+ + phenazine-1-carboxamide + Diphosphate  (cytosol)
   Genes: phzH

70. agmatine deiminase (AGMTNDMN)
   Agmatine + H2O -> N-Carbamoylputrescine + H+ + Ammonia  (cytosol)
   Genes: aguA

71. N-carbamoylputrescine amidohydrolase (CBMLPTAH)
   N-Carbamoylputrescine + H2O + H+ -> CO2 + Ammonia + Putrescine  (cytosol)
   Genes: aguB

72. acetohydroxy acid isomeroreductase (AHAI)
   (S)-2-Acetolactate + H+ + NADPH -> (R)-2,3-Dihydroxy-3-methylbutanoate + NADP+  (cytosol)
   Genes: ilvC

73. Poly(beta-d-mannuronate) lyase precursor (ALGLi)
   2 GDP-D-mannuronate -> Alginate + 2 GDP  (cytosol)
   Genes: alg44 and alg8

74. alginate-c5-mannuronan-epimerase (ALGNE)
   Alginate -> Epimerized Alginate Dimer  (cytosol)
   Genes: algG and algK and algX

75. alginate o-acetyltransferase (ALGNA)
   Acetyl-ACP + Epimerized Alginate Dimer -> acyl carrier protein + Acetylated Alginate  (cytosol)
   Genes: algF and algI and algJ

76. anthranilate synthase (ANS1)
   Chorismate + L-Glutamine -> Anthranilate + L-Glutamate + H+ + Pyruvate  (cytosol)
   Genes: (phnA and phnB) or (trpE and trpG)

77. HHQ synthesis (HHQs)
   3-Oxodecanoyl-[acyl-carrier protein] + Anthranilate + H+ -> acyl carrier protein + CO2 + H2O + 2-heptyl-4-quinolone  (cytosol)
   Genes: pqsA and pqsB and pqsC and pqsD

78. probable FAD-dependent monooxygenase (PQSs)
   FADH2 + 2-heptyl-4-quinolone + O2 -> FAD + H2O + 2-heptyl-3-hydroxy-4-quinolone  (cytosol)
   Genes: pqsH

79. Ap4A hydrolase, reversible (AP4AHr)
   P1,P4-Bis(5'-adenosyl) tetraphosphate + H2O <-> 2 ADP + 2 H+  (cytosol)
   Genes: apaH

80. arginine deiminase (ARGDE)
   L-Arginine + H2O <-> L-Citrulline + H+ + Ammonia  (cytosol)
   Genes: arcA

81. arsenate reductase (ARSNR)
   Arsenate + glutaredoxin (reduced) <-> Arsenite + glutaredoxin (disulfide)  (cytosol)
   Genes: PA0950

82. L-aspartate oxidase (ASPO8)
   L-Aspartate + Dihydroxyacetone phosphate + FAD -> FADH2 + 2 H2O + H+ + Phosphate + Quinolinate  (cytosol)
   Genes: nadA and nadB

83. betaine-aldehyde dehydrogenase (BADH)
   Betaine aldehyde + H2O + NAD+ -> Glycine betaine + 2 H+ + NADH  (cytosol)
   Genes: PA4073 or PA5312 or PA1027 or PA3504 or PA4189 or betB or PA0219 or exaC or PA4022 or PA4899 or PA2125

84. Benzoate dioxygenase (complex) (BENA)
   Benzoate + 2 H+ + NADH + O2 -> cis-1,2-dihydroxycyclohexa-3,5-diene-1-carboxylate + NAD+  (cytosol)
   Genes: xylX and xylY and xylZ

85. benzoylformate decarboxylase (BENZ)
   alpha-Oxo-benzeneacetic acid <-> Benzaldehyde + CO2  (cytosol)
   Genes: mdlC

86. (R,R)-butanediol dehydrogenase (BTDD__RR)
   (R,R)-2,3-Butanediol + NAD+ <-> (R)-Acetoin + H+ + NADH  (cytosol)
   Genes: PA4153

87. Biotin:CoA ligase (AMP-forming) (BTNL1)
   ATP + Biotin + H+ -> Biotinyl-5'-AMP + Diphosphate  (cytosol)
   Genes: birA

88. Catechol 1,2-dioxygenase (CATA)
   Catechol + O2 -> cis,cis-muconate  (cytosol)
   Genes: catA

89. Muconate cycloisomerase (CATB)
   2,5-Dihydro-5-oxofuran-2-acetate <-> H+ + cis,cis-Hexadienedioate  (cytosol)
   Genes: catB

90. Muconolactone delta-isomerase (CATC)
   2,5-Dihydro-5-oxofuran-2-acetate <-> 5-Oxo-4,5-dihydrofuran-2-acetate  (cytosol)
   Genes: catC

91. 4-carboxymuconolactone decarboxylase (PCAC)
   2-Carboxy-2,5-dihydro-5-oxofuran-2-acetate + H+ <-> 5-Oxo-4,5-dihydrofuran-2-acetate + CO2  (cytosol)
   Genes: pcaC or PA4486

92. 3-oxoadipate enol-lactonase (PCAD)
   5-Oxo-4,5-dihydrofuran-2-acetate + H2O <-> 3-Oxoadipate + H+  (cytosol)
   Genes: pcaD

93. Carbamate kinase (CBMK2)
   ATP + CO2 + Ammonium -> ADP + Carbamoyl phosphate + 2 H+  (cytosol)
   Genes: arcC

94. CDPdiacylglycerol-serine O-phosphatidyltransferase reversible (CDPDSPr_PA)
   0.02 CDPdiacylglycerol + L-Serine <-> CMP + H+ + 0.02 phosphatidylserine  (cytosol)
   Genes: pssA

95. phosphatidylserine decarboxylase (PSDC_PA)
   0.02 phosphatidylserine -> CO2 + 0.02 phosphatidylethanolamine  (cytosol)
   Genes: psd

96. Oxygen Independent coproporphyrinogen-III oxidase (CPPPGOAN)
   2 S-Adenosyl-L-methionine + Coproporphyrinogen III + 2 ferrodoxin (oxidized form 4:2) + 2 NADPH -> 2 CO2 + 2 5'-Deoxyadenosine + 2 ferrodoxin (reduced form 4:2) + 2 H+ + 2 L-Methionine + 2 NADP+ + Protoporphyrinogen IX  (cytosol)
   Genes: hemN

97. protoporphyrinogen oxidase anaerobic (PPPGOan)
   Protoporphyrinogen IX -> 6 H+ + Protoporphyrin  (cytosol)

98. cytochrome-c peroxidase (CYCPO)
   2 Ferrocytochrome c + Hydrogen peroxide + 2 H+ -> 2 Ferricytochrome c + 2 H2O  (cytosol)
   Genes: ccpR

99. dGTPase (DGTPH)
   dGTP + H2O -> Deoxyguanosine + Inorganic triphosphate  (cytosol)
   Genes: dgt or PA3043

100. dihydrofolate reductase (irreversible) (DHFRi)
   7,8-Dihydrofolate + H+ + NADPH -> NADP+ + 5,6,7,8-Tetrahydrofolate  (cytosol)
   Genes: folA

101. Dehydrogluconokinase (DHGLCNKi)
   2-Dehydro-D-gluconate + ATP -> 6-Phospho-2-dehydro-D-gluconate + ADP + H+  (cytosol)
   Genes: PA2261

102. Phosphogluconate 2-dehydrogenase (PGC2Di)
   6-Phospho-2-dehydro-D-gluconate + H+ + NADPH -> 6-Phospho-D-gluconate + NADP+  (cytosol)
   Genes: PA2263

103. phosphogluconate dehydrogenase (PGDH)
   6-Phospho-D-gluconate + NADP+ -> CO2 + NADPH + D-Ribulose 5-phosphate  (cytosol)
   Genes: PA0743

104. phosphogluconate dehydratase (PGDHY)
   6-Phospho-D-gluconate -> 2-Dehydro-3-deoxy-D-gluconate 6-phosphate + H2O  (cytosol)
   Genes: edd

105. 3-dehydroquinate dehydratase (DHQD1)
   3-Dehydroquinate <-> 3-Dehydroshikimate + H2O  (cytosol)
   Genes: aroQ1 or aroQ2

106. shikimate dehydrogenase (SHK3D)
   3-Dehydroshikimate + H+ + NADPH <-> NADP+ + Shikimate  (cytosol)
   Genes: aroE

107. Diamine oxidase (DIAOX)
   1,5-Diaminopentane + O2 -> Hydrogen peroxide + H+ + Ammonium + I-piperideine  (cytosol)

108. delta-aminovalerate synthesis (DAMVALs)
   2 H2O + I-piperideine -> delta-aminovalerate  (cytosol)

109. dihydropyrimidinase (DIHYP)
   5,6-dihydrouracil + H2O <-> N-Carbamoyl-beta-alanine + H+  (cytosol)
   Genes: dht

110. 3-deoxy-manno-octulosonate cytidylyltransferase (DMOCT)
   CTP + 3-Deoxy-D-manno-2-octulosonate -> CMP-3-deoxy-D-manno-octulosonate + Diphosphate  (cytosol)
   Genes: kdsB

111. Enoyl-CoA hydratase (ECOAHt2)
   (S)-3-Hydroxyacyl-CoA <-> H2O + trans-2-enoyl-CoA  (cytosol)
   Genes: faoA or PA1737

112. enolase-phosphatase E-1 (ENPHE1)
   2,3-diketo5-methylthio-1-phosphopentane + H2O -> 1,2-dihydroxy-3-keto-5-methylthiopentene + 2 H+ + Phosphate  (cytosol)
   Genes: masA

113. fructose-1-phosphate kinase (F1PK)
   ATP + D-Fructose 1-phosphate -> ADP + D-Fructose 1,6-bisphosphate + H+  (cytosol)
   Genes: fruK

114. formimidoylglutamate deiminase (FORMD)
   N-Formimidoyl-L-glutamate + H2O <-> N-Formyl-L-glutamate + H+ + Ammonia  (cytosol)
   Genes: PA5106

115. glucose 6-phosphate dehydrogenase (G6PDHy)
   D-Glucose 6-phosphate + NADP+ <-> 6-phospho-D-glucono-1,5-lactone + H+ + NADPH  (cytosol)
   Genes: zwf or PA5439

116. glyceraldehyde-3-phosphate dehydrogenase (NADP) (GAPDy1)
   Glyceraldehyde 3-phosphate + H2O + NADP+ -> 3-Phospho-D-glycerate + 2 H+ + NADPH  (cytosol)
   Genes: PA2323 or PA3001

117. guanosine-3',5'-bis(diphosphate) 3'-pyrophosphohydrolase (GDPDP3PH)
   Guanosine 3',5'-bis(diphosphate) + H2O -> GDP + Diphosphate  (cytosol)
   Genes: spoT

118. GDPmannose 4,6-dehydratase (GDPMD)
   GDP-D-mannose -> GDP-4-dehydro-6-deoxy-D-mannose + H2O  (cytosol)
   Genes: gmd

119. GDP-4-dehydro-6-deoxy-D-mannose reductase (GDPMR)
   GDP-D-rhamnose + NADP+ <-> GDP-4-dehydro-6-deoxy-D-mannose + 3 H+ + NADPH  (cytosol)
   Genes: rmd

120. glycine oxidase, sarcosine (GLYOS)
   H2O + O2 + Sarcosine -> Glyoxylate + Hydrogen peroxide + Methylamine  (cytosol)
   Genes: PA1028 or PA1489 or PA1918 or dauA or PA4548 or PA1565 or PA3424 or PA5145 or PA2776 or PA0534 or PA1267 or PA1567 or PA3456 or PA5309 or hcnC

121. guanidinobutyrase (GUADB)
   4-Guanidinobutanoate + H2O <-> 4-Aminobutanoate + Urea  (cytosol)
   Genes: gbuA

122. urease (UREA2)
   H2O + 2 H+ + Urea -> CO2 + 2 Ammonium  (cytosol)
   Genes: ureC or (ureA and ureB)

123. guanine deaminase (GUADr)
   Guanine + H2O <-> Ammonia + Xanthine  (cytosol)
   Genes: PA1521 or PA0134

124. xanthine dehydrogenase (XANDb)
   H2O + NAD+ + Xanthine -> H+ + NADH + Urate  (cytosol)
   Genes: xdhA or xdhB